Arginine and proline metabolism in Subdoligranulum variabile DSM 15176
Subsystem of AGORA 1.03 Subdoligranulum variabile DSM 15176, a genome-scale metabolic model of Subdoligranulum variabile DSM 15176. It holds 13 reactions and 35 genes.

1. N-acetylornithine carbamoyltransferase
   N(2)-acetyl-L-ornithine + Carbamoyl phosphate -> N-Acetyl-L-citrulline + phosphate  (cytosol)
   Genes: 411471.5.peg.2010 or 411471.5.peg.28 or 411471.5.peg.5430 or 411471.5.peg.5749

2. acetylornithine transaminase, EC 2.6.1.11
   N(2)-acetyl-L-ornithine + 2-Oxoglutarate <-> 2-acetamido-5-oxopentanoate + L-glutamate(1-)  (cytosol)
   Genes: 411471.5.peg.232 or 411471.5.peg.29 or 411471.5.peg.5542 or 411471.5.peg.5748

3. glutamate 5-kinase, EC 2.7.2.11
   ATP + L-glutamate(1-) -> ADP + L-Glutamate 5-phosphate  (cytosol)
   Genes: 411471.5.peg.1460 or 411471.5.peg.4513

4. Glutamate-5-semialdehyde dehydrogenase, reversible
   L-Glutamate 5-phosphate + H+ + NADPH <-> L-Glutamate 5-semialdehyde + NADP+ + phosphate  (cytosol)
   Genes: 411471.5.peg.1461 or 411471.5.peg.4514

5. ornithine transacetylase, EC 2.3.1.35
   N(2)-acetyl-L-ornithine + L-glutamate(1-) <-> N-acetyl-L-glutamate(2-) + Ornithine  (cytosol)
   Genes: 411471.5.peg.31 or 411471.5.peg.5746

6. acetylglutamate kinase, EC 2.7.2.8
   N-acetyl-L-glutamate(2-) + ATP -> N-acetyl-L-gamma-glutamyl phosphate(3-) + ADP  (cytosol)
   Genes: 411471.5.peg.30 or 411471.5.peg.5747

7. arginine decarboxylase, EC 4.1.1.19
   L-argininium(1+) + H+ -> agmatinium(2+) + CO2  (cytosol)
   Genes: 411471.5.peg.112 or 411471.5.peg.5498 or 411471.5.peg.5664

8. agmatinase, EC 3.5.3.11
   agmatinium(2+) + H2O -> Putrescine + Urea  (cytosol)
   Genes: 411471.5.peg.110 or 411471.5.peg.5666

9. L-Erythro-4-Hydroxyglutamate:2-Oxoglutarate Aminotransferase, EC 2.6.1.23
   2-Oxoglutarate + erythro-4-hydroxy-L-glutamate(1-) -> 4-hydroxy-2-oxoglutarate(2-) + L-glutamate(1-)  (cytosol)
   Genes: 411471.5.peg.1539 or 411471.5.peg.1775 or 411471.5.peg.322 or 411471.5.peg.4011 or 411471.5.peg.415 or 411471.5.peg.4592 or 411471.5.peg.4855 or 411471.5.peg.5771

10. 2-dehydro-3-deoxy-phosphogluconate aldolase, EC 4.1.3.16, 4.1.3.42
   4-hydroxy-2-oxoglutarate(2-) <-> glyoxylate + pyruvate  (cytosol)
   Genes: 411471.5.peg.2634 or 411471.5.peg.3373

11. methylthioadenosine nucleosidase, EC 3.2.2.16, 3.2.2.9
   5-Methylthioadenosine + H2O -> 5-Methylthio-D-ribose + Adenine  (cytosol)
   Genes: 411471.5.peg.1827 or 411471.5.peg.4907

12. L-ProlineNADP+ 5-oxidoreductase
   NADP+ + L-proline <-> 1-Pyrroline-5-carboxylate + 2 H+ + NADPH  (cytosol)
   Genes: 411471.5.peg.1459 or 411471.5.peg.4512

13. L-ProlineNAD+ 5-Oxidoreductase, EC 1.5.1.2, 1.5.99.8
   NAD+ + L-proline -> 1-Pyrroline-5-carboxylate + 2 H+ + NADH  (cytosol)
   Genes: 411471.5.peg.1459 or 411471.5.peg.4512